2702.518 (emmamglass/bacterialvaginosis_interactions): Taurine and hypotaurine metabolism
Organism: Gardnerella vaginalis
3 reactions and 2 genes.
The model file names no subsystems; reactions are grouped by the subsystem or pathway that their identifiers have in BiGG, VMH, KEGG or MetaCyc, so a group may be only a fragment of its pathway.
The model names genes by KEGG entries, such as gvh:HMPREF9231_0975. These are probably homologs, not this organism's own genes.

1. Acetyl-Coa:Phosphate Acetyltransferase (rxn34298_c), EC 2.3.1.8
   Phosphate + Acetyl-CoA ⇌ Acetylphosphate + CoA  (cytosol)
   Genes: gvh:HMPREF9231_0975

2. Acetate Kinase (Ec:2.7.2.1) (rxn34299_c), EC 2.7.2.15
   ATP + Acetate ⇌ ADP + Acetylphosphate  (cytosol)
   Genes: gvh:HMPREF9231_0976

3. Cysteamine:oxygen oxidoreductase (rxn01785_c), EC 1.13.11.19
   Cysteamine + O2 ⇌ H+ + Hypotaurine  (cytosol)

Genes: gvh:HMPREF9231_0975, gvh:HMPREF9231_0976